One subsystem of AGORA2 Campylobacter jejuni subsp jejuni 1997 11, a genome-scale metabolic model of Campylobacter jejuni subsp jejuni 1997 11, version 2.01: 4 reactions and 6 genes.

1. D-Fructose 1-Phosphate D-Glyceraldehyde-3-Phosphate-Lyase, EC 4.1.2.13
   D-Fructose 1-phosphate ⇌ Dihydroxyacetone phosphate + D-Glyceraldehyde  (cytosol)
   Genes: CJE23_RS01740

2. Phosphomannomutase, EC 5.4.2.8
   D-Mannose 1-phosphate ⇌ D-Mannose 6-phosphate  (cytosol)
   Genes: CJE23_RS06890

3. salicylaldehyde:NAD+ oxidoreductase
   H2O + NAD+ + Salicylaldehyde ⇌ 2 H+ + NADH + Salicylic acid, o-Hydroxybenzoic acid  (cytosol)
   Genes: CJE23_RS03595 or WP_002856173.1

4. xylose isomerase, EC 5.3.1.5
   D-glucose ⇌ D-Fructose  (cytosol)
   Genes: WP_002855859.1 or CJE23_RS07130

Genes: CJE23_RS01740, CJE23_RS06890, CJE23_RS03595, WP_002856173.1, WP_002855859.1, CJE23_RS07130

Subsystem: Fructose and mannose metabolism